One subsystem of Path2Models BMID000000142665, a genome-scale metabolic model of Escherichia coli (strain 'clone D i14'): 30 reactions and 36 genes.
The model assigns no subsystems; reactions are grouped by the KEGG pathway of their KEGG reaction, so a group may be only a fragment of its pathway. Arrows are two-way because the pipeline did not curate directions.

1. D-fructose-1,6-bisphosphate D-glyceraldehyde-3-phosphate-lyase (glycerone-phosphate-forming), EC 4.1.2.13
   D-fructofuranose 1,6-bisphosphate(4-) ⇌ D-glyceraldehyde 3-phosphate + glycerone phosphate  (intracellular)
   Genes: i14_2423 or i14_3224 or i14_4145 or i14_4146

2. 2-dehydro-3-deoxy-D-gluconate-6-phosphate D-glyceraldehyde-3-phosphate-lyase, EC 4.1.2.-, 4.1.2.14
   pyruvate + D-glyceraldehyde 3-phosphate ⇌ 2-dehydro-3-deoxy-6-phosphonato-D-gluconate(3-)  (intracellular)
   Genes: i14_2079

3. ATP:2-dehydro-3-deoxy-D-gluconate 6-phosphotransferase, EC 2.7.1.45
   H(+) + 2-dehydro-3-deoxy-6-phosphonato-D-gluconate(3-) + ADP ⇌ ATP + 2-dehydro-3-deoxy-D-gluconate  (intracellular)
   Genes: i14_4007

4. 6-Phospho-D-gluconate hydro-lyase(2-dehydro-3-deoxy-6-phospho-D-gluconate-forming), EC 4.2.1.12
   H2O + 2-dehydro-3-deoxy-6-phosphonato-D-gluconate(3-) ⇌ 6-phosphonatooxy-D-gluconate  (intracellular)
   Genes: i14_2080

5. 6-phospho-D-gluconate:NADP+ 2-oxidoreductase (decarboxylating), EC 1.1.1.-, 1.1.1.44
   CO(2) + D-ribulose 5-phosphate(2-) + NADPH ⇌ 6-phosphonatooxy-D-gluconate + NADP(+)  (intracellular)
   Genes: i14_2356

6. 6-Phospho-D-glucono-1,5-lactone lactonohydrolase, EC 3.1.1.31
   H2O + 6-O-phosphono-D-glucono-1,5-lactone ⇌ H(+) + 6-phosphonatooxy-D-gluconate  (intracellular)
   Genes: i14_0811

7. ATP:D-Gluconate 6-phosphotransferase, EC 2.7.1.12
   H(+) + 6-phosphonatooxy-D-gluconate + ADP ⇌ ATP + D-gluconate  (intracellular)
   Genes: i14_3896 or i14_4872

8. D-gluconate:NADP+ 2-oxidoreductase, EC 1.1.1.215
   H(+) + 2-dehydro-D-gluconate + NADPH ⇌ D-gluconate + NADP(+)  (intracellular)
   Genes: i14_4039

9. D-Gluconate:(acceptor) 2-oxidoreductase, EC 1.1.99.3
   H(+) + D-gluconate + FAD ⇌ H(+) + FADH2 + 2-dehydro-D-gluconate  (intracellular)
   Genes: i14_4039

10. D-glucose-6-phosphate:NADP+ 1-oxidoreductase, EC 1.1.1.49
   H(+) + 6-O-phosphono-D-glucono-1,5-lactone + NADPH ⇌ NADP(+) + beta-D-glucose 6-phosphate(2-)  (intracellular)
   Genes: i14_2081

11. alpha-D-Glucose 6-phosphate ketol-isomerase, EC 5.1.3.15, 5.3.1.9
   alpha-D-glucose 6-phosphate(2-) ⇌ beta-D-glucose 6-phosphate(2-)  (intracellular)
   Genes: i14_4580 or i14_2004

12. 2-deoxy-D-ribose-5-phosphate acetaldehyde-lyase (D-glyceraldehyde-3-phosphate-forming), EC 4.1.2.4
   D-glyceraldehyde 3-phosphate + acetaldehyde ⇌ 2-deoxy-D-ribofuranose 5-phosphate(2-)  (intracellular)
   Genes: i14_4978

13. R02750, EC 2.7.1.15
   H(+) + 2-deoxy-D-ribofuranose 5-phosphate(2-) + ADP ⇌ ATP + Deoxyribose  (intracellular)
   Genes: i14_0319 or i14_4271

14. 2-deoxy-D-ribose 1-phosphate 1,5-phosphomutase, EC 5.4.2.7
   2-deoxy-alpha-D-ribose 1-phosphate(2-) ⇌ 2-deoxy-D-ribofuranose 5-phosphate(2-)  (intracellular)
   Genes: i14_4980

15. Sedoheptulose-7-phosphate:D-glyceraldehyde-3-phosphate glycolaldehyde transferase, EC 2.2.1.1
   sedoheptulose 7-phosphate(2-) + D-glyceraldehyde 3-phosphate ⇌ D-xylulose 5-phosphate(2-) + D-ribose 5-phosphate  (intracellular)
   Genes: i14_2787 or i14_3239 or i14_4354

16. ATP:D-ribose-5-phosphate diphosphotransferase, EC 2.7.6.1
   H(+) + AMP + 5-phosphoribosyl diphosphate ⇌ ATP + D-ribose 5-phosphate  (intracellular)
   Genes: i14_1495

17. D-Ribose 1,5-phosphomutase, EC 5.4.2.2, 5.4.2.7
   alpha-D-ribose 1-phosphate(2-) ⇌ D-ribose 5-phosphate  (intracellular)
   Genes: i14_4980 or i14_0744

18. ATP:D-ribose 5-phosphotransferase, EC 2.7.1.15
   H(+) + ADP + D-ribose 5-phosphate ⇌ ATP + beta-D-ribose  (intracellular)
   Genes: i14_0319 or i14_4271

19. D-ribose-5-phosphate aldose-ketose-isomerase, EC 5.3.1.20, 5.3.1.6
   D-ribulose 5-phosphate(2-) ⇌ D-ribose 5-phosphate  (intracellular)
   Genes: i14_3215 or i14_4679

20. D-Ribulose-5-phosphate 3-epimerase, EC 5.1.3.1
   D-xylulose 5-phosphate(2-) ⇌ D-ribulose 5-phosphate(2-)  (intracellular)
   Genes: i14_3828

21. D-Fructose 6-phosphate:D-glyceraldehyde-3-phosphate glycolaldehyde transferase, EC 2.2.1.1
   D-xylulose 5-phosphate(2-) + D-erythrose 4-phosphate(2-) ⇌ D-glyceraldehyde 3-phosphate + beta-D-fructofuranose 6-phosphate(2-)  (intracellular)
   Genes: i14_2787 or i14_3239 or i14_4354

22. sedoheptulose-7-phosphate:D-glyceraldehyde-3-phosphate glyceronetransferase, EC 2.2.1.2
   D-erythrose 4-phosphate(2-) + beta-D-fructofuranose 6-phosphate(2-) ⇌ sedoheptulose 7-phosphate(2-) + D-glyceraldehyde 3-phosphate  (intracellular)
   Genes: i14_0008 or i14_2786

23. ATP:D-fructose-6-phosphate 1-phosphotransferase, EC 2.7.1.11
   H(+) + D-fructofuranose 1,6-bisphosphate(4-) + ADP ⇌ ATP + beta-D-fructofuranose 6-phosphate(2-)  (intracellular)
   Genes: i14_1943 or i14_4461 or i14_4470 or i14_4832

24. D-Fructose-1,6-bisphosphate 1-phosphohydrolase, EC 3.1.3.11
   H2O + D-fructofuranose 1,6-bisphosphate(4-) ⇌ beta-D-fructofuranose 6-phosphate(2-) + phosphate  (intracellular)
   Genes: i14_4470 or i14_4832 or i14_1943 or i14_4461

25. alpha-D-Glucose 6-phosphate ketol-isomerase, EC 5.3.1.9
   beta-D-fructofuranose 6-phosphate(2-) ⇌ alpha-D-glucose 6-phosphate(2-)  (intracellular)
   Genes: i14_4580

26. D-arabino-hex-3-ulose-6-phosphate isomerase, EC 5.3.1.27
   beta-D-fructofuranose 6-phosphate(2-) ⇌ D-arabino-hex-3-ulose 6-phosphate(2-)  (intracellular)
   Genes: i14_4352

27. ADP:D-fructose-6-phosphate 1-phosphotransferase, EC 2.7.1.146
   H(+) + AMP + D-fructofuranose 1,6-bisphosphate(4-) ⇌ ADP + beta-D-fructofuranose 6-phosphate(2-)  (intracellular)
   Genes: i14_1943 or i14_4461 or i14_4470 or i14_4832

28. ATP:ribose-1,5-bisphosphate phosphotransferase, EC 2.7.4.23
   5-phosphoribosyl diphosphate + ADP ⇌ ATP + alpha-D-ribose 1,5-bisphosphate  (intracellular)
   Genes: i14_4683

29. D-glucose:ubiquinone oxidoreductase, EC 1.1.5.2
   D-glucono-1,5-lactone + Ubiquinol ⇌ D-glucopyranose + Ubiquinone  (intracellular)
   Genes: i14_0140

30. D-glucose:acceptor 1-oxidoreductase, EC 1.1.99.10, 1.1.99.35
   AH2 + D-glucono-1,5-lactone ⇌ D-glucopyranose + an oxidized electron acceptor  (intracellular)
   Genes: i14_0140

Genes: i14_2423, i14_3224, i14_4145, i14_4146, i14_1943, i14_4461, i14_4470, i14_4832, i14_4580, i14_2004, i14_4683, i14_2079, i14_0319, i14_4271, i14_4980, i14_4978, i14_1495, i14_0744, i14_2787, i14_3239, i14_4354, i14_3215, i14_4679, i14_3828, i14_2356, i14_0811, i14_2081, i14_4007, i14_2080, i14_3896, i14_4872, i14_0140, i14_0008, i14_2786, i14_4039, i14_4352

Subsystem: Pentose phosphate pathway